Pyruvate metabolism in an organism or community that the file does not name
Subsystem of 272563.120.PATRIC.KEGGprot.bhi (csbl/cdifficile_diet_interactions), a genome-scale metabolic model of an organism or community that the file does not name. It holds 9 reactions and 26 genes.
The model file names no subsystems; reactions are grouped by the subsystem or pathway that their identifiers have in BiGG, VMH, KEGG or MetaCyc, so a group may be only a fragment of its pathway.
The model names genes by KEGG entries, such as efc:EFAU004_01644. These are probably homologs, not this organism's own genes.

- (R)-S-Lactoylglutathione <=> GSH + 2-Oxopropanal in the cytosol. (R)-S-Lactoylglutathione methylglyoxal-lyase (isomerizing) (EC 4.4.1.5), encoded by efc:EFAU004_01644 or pdu:PDUR_27595 or blon:BLIJ_0295 or cdf:CD630_11340 or pdc:CDIF630_03933.
- H2O + (R)-S-Lactoylglutathione <=> D-Lactate + GSH + H+ in the cytosol. Glyoxalase Ii (EC 3.1.2.6), encoded by cck:Ccar_10345 or aaq:AOC05_04190 or asul:DFR86_10350 or haxi:HAALTHF_35130n or roc:HF520_14930 or ckl:CKL_3322 or cdf:CD630_27420 or paej:H70737_11670 or mett:CIT01_07950 or cno:NT01CX_1846 or hals:D7D81_11320.
- L-Lactate <=> D-Lactate in the cytosol. Lactate Racemase (EC 5.1.2.1), encoded by cdf:CD630_11700.
- NAD + D-Lactate <=> NADH + Pyruvate + H+ in the cytosol. D-Lactate Dehydrogenase (EC 1.1.1.28), encoded by cdf:CD630_03940.
- H2O + ATP + Pyruvate => Phosphoenolpyruvate + Phosphate + AMP + 3 H+ in the cytosol. ATP:pyruvate, water phosphotransferase (EC 2.7.9.2), encoded by bsu:BSU35190.
- NTP + Pyruvate <=> NDP + Phosphoenolpyruvate + H+ in the cytosol. NTP:pyruvate O2-phosphotransferase (EC 2.7.1.40), encoded by cdf:CD630_33940.
- CoA + Pyruvate <=> Acetyl-CoA + Formate in the cytosol. Pyruvate Formate Lyase (EC 2.3.1.54), encoded by ctae:BGI42_07810 or cdf:CD630_07590 or pca:Pcar_1397 or cazo:G3A45_10220.
- NAD + L-Malate <=> NADH + CO2 + Pyruvate in the cytosol. 'malic' enzyme (EC 1.1.1.38, 1.1.1.39), encoded by pdc:CDIF630_01141.
- ATP + Phosphate + Pyruvate => PPi + AMP + Phosphoenolpyruvate + 2 H+ in the cytosol. Ppdk (EC 2.7.9.1), encoded by cdf:CD630_24100.